Lysine degradation in Cutibacterium acnes C1
Subsystem of 1234380.3 (emmamglass/Bacterial_Pathogens_GENRE_Database), a genome-scale metabolic model of Cutibacterium acnes C1. It holds 5 reactions and 4 genes.
The model file names no subsystems; reactions are grouped by the subsystem or pathway that their identifiers have in BiGG, VMH, KEGG or MetaCyc, so a group may be only a fragment of its pathway.
Identifiers like pac:PPA1261 are KEGG genes, often of other species, which seem to stand in for this genome's matching genes.

1. 2-Oxoglutarate Dehydrogenase E1 Component, Putative / Oxoglutarate Decarboxylase, Putative / Alpha-Ketoglutaric Dehydrogenase, Putative, EC 1.2.4.2
   Lipoamide + 2-Oxoadipate <-> S-Glutaryldihydrolipoamide-E + CO2  (cytosol)
   Genes: pac:PPA1261

2. 2-oxoacid dehydrogenase family protein, EC 2.3.1.61
   Glutaryl-CoA + Dihydrolipoamide <-> CoA + H+ + S-Glutaryldihydrolipoamide-E  (cytosol)
   Genes: paw:PAZ_c07410

3. glutarate-semialdehyde:NAD+ oxidoreductase, EC 1.2.1.20
   5-Oxopentanoate + H2O + NAD <-> Glutarate + NADH + 2 H+  (cytosol)
   Genes: pacc:PAC1_00390

4. 2,5-Diaminohexanoate:NAD+ oxidoreductase (deaminating), EC 1.4.1.12
   2,5-Diaminohexanoate + H2O + NAD <-> 2-Amino-5-oxohexanoate + NADH + NH3 + H+  (cytosol)
   Genes: pak:HMPREF0675_5353

5. 2,5-Diaminohexanoate:NADP+ oxidoreductase (deaminating), EC 1.4.1.12
   H2O + NADP + 2,5-Diaminohexanoate <-> NADPH + NH3 + H+ + 2-Amino-5-oxohexanoate  (cytosol)
   Genes: pak:HMPREF0675_5353

Genes: pac:PPA1261, pacc:PAC1_00390, pak:HMPREF0675_5353, paw:PAZ_c07410